One subsystem of 1122921.3 (emmamglass/ProbioticsAndWomensHealth), a genome-scale metabolic model of Paenibacillus massiliensis 2301065 = DSM 16942: 18 reactions and 39 genes.
The model file names no subsystems; reactions are grouped by the subsystem or pathway that their identifiers have in BiGG, VMH, KEGG or MetaCyc, so a group may be only a fragment of its pathway.
Gene identifiers with a prefix, such as mdv:C5Q96_00430, appear to be sequence matches in KEGG and can belong to other species.

1. Phenylalanine Transaminase, EC 2.6.1.1, 2.6.1.5, 2.6.1.57
   Phenylpyruvate + L-Glutamate <-> L-Phenylalanine + 2-Oxoglutarate  (cytosol)
   Genes: mdv:C5Q96_00430 or paef:R50345_20705 or tphg:FUT81_09625

2. N-Benzoylglycine amidohydrolase, EC 3.5.1.32
   Hippurate + H2O <-> Benzoate + Glycine  (cytosol)
   Genes: serm:CLM71_11395 or nen:NCHU2750_35540 or labp:FJ695_12265 or paf:PAM18_2040 or ema:C1192_18065 or vpe:Varpa_5955

3. Caffeoyl-CoA O-methyltransferase, EC 2.1.1.104
   Caffeoyl-CoA + S-Adenosyl-L-methionine <-> Feruloyl-CoA + S-Adenosyl-homocysteine + H+  (cytosol)
   Genes: ppo:PPM_1684 or tdi:AUW17_01235

4. 2-phenylacetamide amidohydrolase, EC 3.5.1.4
   2-Phenylacetamide + H2O + H+ <-> NH3 + PACT  (cytosol)
   Genes: fbt:D770_25305 or lagg:B0E33_10030 or saca:FFV09_23315 or pbd:PBOR_08270 or pta:HPL003_22105 or paee:R70331_07235 or vei:Veis_0353 or pbv:AR543_03710

5. Phenylacetate-Coa Ligase, EC 6.2.1.30
   PACT + ATP + CoA -> Phenylacetyl-CoA + PPi + AMP + 2 H+  (cytosol)
   Genes: dov:DSCO28_35770 or dalk:DSCA_28400 or hau:Haur_0374 or dba:Dbac_1405 or dwd:DSCW_47150

6. R09840, EC 3.1.2.-
   H2O + Phenylacetyl-CoA -> 2-phenylacetate + CoA + H+  (cytosol)
   Genes: gme:Gmet_2669

7. phenylacetyl-CoA:quinone oxidoreductase, EC 1.17.5.1
   2 Chinone + H2O + Phenylacetyl-CoA <-> Phenylglyoxylyl-CoA + 2 Quinol  (cytosol)
   Genes: aza:AZKH_2905 or eba:ebA5392

8. phenylglyoxylyl-CoA hydrolase, EC 3.1.2.25
   H2O + Phenylglyoxylyl-CoA -> Benzoylformate + CoA + H+  (cytosol)
   Genes: aza:AZKH_2905 or eba:ebA5392

9. Phenylpropanoate:NAD+ delta2-oxidoreductase, EC 1.3.1.31
   (E)-Cinnamate + NADH + H+ <-> Phenylpropanoate + NAD  (cytosol)
   Genes: cdy:F3K33_13795

10. 3-phenylpropanoate,NADH:oxygen oxidoreductase (2,3-hydroxylating), EC 1.14.12.19
   NADH + O2 + H+ + Phenylpropanoate -> cis-3-(3-carboxyethyl)-3,5-cyclohexadiene-1,2-diol + NAD  (cytosol)
   Genes: paih:ASL14_13345

11. 2,3-Dehydroadipyl-Coa Hydratase, EC 4.2.1.17
   (3S)-3-Hydroxyadipyl-CoA <-> 5-Carboxy-2-pentenoyl-CoA + H2O  (cytosol)
   Genes: dex:HWD60_13890 or gom:D7316_01726 or mphl:MPHLCCUG_00894

12. trans-Cinnamate,NADH:oxygen oxidoreductase (2,3-hydroxylating), EC 1.14.12.19
   NADH + O2 + H+ + (E)-Cinnamate -> cis-3-(3-Carboxyethenyl)-3,5-cyclohexadiene-1,2-diol + NAD  (cytosol)
   Genes: paih:ASL14_13345

13. Acetaldehyde Dehydrogenase (Acetylating), EC 1.2.1.10
   NAD + CoA + Acetaldehyde <-> NADH + Acetyl-CoA + H+  (cytosol)
   Genes: pkb:B4V02_09885

14. 2-hydroxy-6-ketononotrienedioate hydrolase, EC 3.7.1.-, 3.7.1.14
   2-Hydroxy-6-ketononatrienedioate + H2O -> H+ + Fumarate + Oxopent-4-enoate  (cytosol)
   Genes: bww:bwei_1512 or bmyo:BG05_2581 or actw:F7P10_19815

15. 2-oxopent-4-enoate hydratase, EC 4.2.1.80
   Oxopent-4-enoate + H2O <-> 4-Hydroxy-2-oxovalerate  (cytosol)
   Genes: ebw:BWG_0239

16. 4-Hydroxy-2-Oxopentanoate Pyruvate-Lyase (Acetaldehyde-Forming), EC 4.1.3.39
   Pyruvate + Acetaldehyde <-> 4-Hydroxy-2-oxovalerate  (cytosol)
   Genes: plen:EIM92_20300

17. 2-Hydroxy-6-Oxonona-2,4-Diene-1,9-Dioate Succinylhydrolase, EC 3.7.1.-, 3.7.1.14
   2-Hydroxy-6-oxonona-2,4-diene-1,9-dioate + H2O -> Succinate + H+ + Oxopent-4-enoate  (cytosol)
   Genes: bww:bwei_1512 or bmyo:BG05_2581 or actw:F7P10_19815

18. 3-Hydroxyadipyl-Coa Dehydrogenase, EC 1.1.1.157, 1.1.1.35
   NAD + (3S)-3-Hydroxyadipyl-CoA <-> 3-Oxoadipyl-CoA + NADH + H+  (cytosol)
   Genes: pta:HPL003_23185

Genes: mdv:C5Q96_00430, paef:R50345_20705, tphg:FUT81_09625, dov:DSCO28_35770, dalk:DSCA_28400, hau:Haur_0374, dba:Dbac_1405, dwd:DSCW_47150, serm:CLM71_11395, nen:NCHU2750_35540, labp:FJ695_12265, paf:PAM18_2040, ema:C1192_18065, vpe:Varpa_5955, ppo:PPM_1684, tdi:AUW17_01235, fbt:D770_25305, lagg:B0E33_10030, saca:FFV09_23315, pbd:PBOR_08270, pta:HPL003_22105, paee:R70331_07235, vei:Veis_0353, pbv:AR543_03710, ebw:BWG_0239, cdy:F3K33_13795, gme:Gmet_2669, dex:HWD60_13890, gom:D7316_01726, mphl:MPHLCCUG_00894, paih:ASL14_13345, pkb:B4V02_09885, aza:AZKH_2905, eba:ebA5392, bww:bwei_1512, bmyo:BG05_2581, actw:F7P10_19815, pta:HPL003_23185, plen:EIM92_20300

Subsystem: Phenylalanine metabolism